N-methyl-Δ1-pyrrolinium cation biosynthesis in Hyphomicrobium nitrativorans
Subsystem of Hyphomicrobium-nitrativorans (paromita98/RECONSTRUCTION-OF-GENOME-SCALE-METABOLIC-MODEL), a genome-scale metabolic model of Hyphomicrobium nitrativorans. It holds 5 reactions.

1. Putrescine:oxygen oxidoreductase (deaminating) (rxn00852_c0), EC 1.4.3.22
   H2O + O2 + Putrescine → H2O2 + NH3 + 4-Aminobutanal  (cytosol)
   KEGG R01151; MetaNetX MNXR103334

2. 1H-Imidazole-4-ethanamine:oxygen oxidoreductase (deaminating) (copper-containing) (rxn01550_c0), EC 1.4.3.22
   H2O + O2 + Histamine → H2O2 + NH3 + Imidazole acetaldehyde  (cytosol)
   KEGG R02150; MetaNetX MNXR95850

3. Tryptamine:oxygen oxidoreductase(deaminating)(flavin-containing) (rxn01564_c0), EC 1.4.3.4, 1.4.3.9
   H2O + O2 + Tryptamine → H2O2 + NH3 + Indoleacetaldehyde  (cytosol)
   KEGG R02173; MetaNetX MNXR104952

4. primary-amine oxidase (rxn02250_c0), EC 1.4.3.22
   H2O + O2 + 1,3-Propanediamine → H2O2 + NH3 + 3-Aminopropanal  (cytosol)
   KEGG R03139; MetaNetX MNXR107977

5. rxn03639 (rxn03639_c0), EC 1.4.3.22
   H2O + O2 + N-Methylputrescine → H2O2 + NH3 + 4-Methylaminobutanal  (cytosol)
   KEGG R05334; MetaNetX MNXR109492